Glutamate Metabolism in Bacteroides thetaiotaomicron VPI-5482
Subsystem of iAH991_rebuilt (Unsaif/metabolic_modelling_advancements), a genome-scale metabolic model of Bacteroides thetaiotaomicron VPI-5482. It holds 6 reactions and 7 genes.

1. glutaminase, EC 3.5.1.2
   H2O + L-Glutamine → L-Glutamate + Ammonium  (cytosol)
   Genes: BT_2571

2. Glutamate Decarboxylase, EC 4.1.1.15
   H+ + L-Glutamate → CO2 + 4-Aminobutanoate  (cytosol)
   Genes: BT_2570

3. glutamate dehydrogenase (NAD), EC 1.4.1.4
   H2O + L-Glutamate + NAD+ → H+ + 2-Oxoglutarate + NADH + Ammonium  (cytosol)
   Genes: BT_1970 or BT_1973
   Evidence: PMID 8955404

4. glutamate dehydrogenase (NADP), EC 1.4.1.4
   H2O + L-Glutamate + NADP+ ⇌ H+ + 2-Oxoglutarate + NADPH + Ammonium  (cytosol)
   Genes: BT_1970
   Evidence: PMID 8955404

5. glutamate synthase (NADPH), EC 1.4.1.13
   H+ + 2-Oxoglutarate + NADPH + L-Glutamine → 2 L-Glutamate + NADP+  (cytosol)
   Genes: BT_0552 and BT_0553

6. puta3, EC 1.5.1.12
   H2O + NAD+ + L-Glutamate 5-semialdehyde → 2 H+ + L-Glutamate + NADH  (cytosol)
   Genes: BT_3115